Glycolysis/gluconeogenesis in Cutibacterium acnes HL056PA1
Subsystem of AGORA2 Cutibacterium acnes HL056PA1, a genome-scale metabolic model of Cutibacterium acnes HL056PA1, version 2.01. It holds 34 reactions and 54 genes.

1. 6-phospho-beta-glucosidase, EC 3.2.1.86
   H2O + Salicin 6-phosphate → 2-(Hydroxymethyl)phenol + D-Glucose 6-phosphate  (cytosol)
   Genes: HMPREF9617_RS01470 or WP_002519820.1 or HMPREF9617_RS05140 or WP_002520523.1
   MetaNetX MNXR68225

2. alpha-D-Glucose 6-phosphate ketol-isomerase, EC 5.3.1.9
   D-Glucose 6-phosphate ⇌ beta-D-glucose 6-phosphate  (cytosol)
   Genes: WP_002516362.1 or HMPREF9617_RS10150
   MetaNetX MNXR69084

3. beta-D-Glucose 6-phosphate ketol-isomerase, EC 5.3.1.9
   beta-D-glucose 6-phosphate ⇌ D-Fructose 6-phosphate  (cytosol)
   Genes: WP_002516362.1 or HMPREF9617_RS10150
   MetaNetX MNXR82946

4. Phosphofructokinase, EC 2.7.1.11
   ATP + D-Fructose 6-phosphate → ADP + D-Fructose 1,6-bisphosphate + H+  (cytosol)
   Genes: 765119.3.2132_22.peg or 765119.3.786_24.peg
   MetaNetX MNXR102507

5. Fructose-Bisphosphate Aldolase, EC 4.1.2.13
   D-Fructose 1,6-bisphosphate ⇌ Dihydroxyacetone phosphate + Glyceraldehyde 3-phosphate  (cytosol)
   Genes: 765119.3.2362_5.peg or 765119.3.2374_4.peg
   Rhea 14732; KEGG R01068; MetaNetX MNXR99459

6. Triose-Phosphate Isomerase, EC 5.3.1.1
   Dihydroxyacetone phosphate ⇌ Glyceraldehyde 3-phosphate  (cytosol)
   Genes: 765119.3.985_45.peg
   KEGG R01015; MetaNetX MNXR104918

7. Glyceraldehyde-3-Phosphate Dehydrogenase, EC 1.2.1.12, 1.2.1.59
   Glyceraldehyde 3-phosphate + NAD+ + phosphate ⇌ 3-Phospho-D-glyceroyl phosphate + H+ + NADH  (cytosol)
   Genes: 765119.3.983_11.peg
   Rhea 10303; KEGG R01061; MetaNetX MNXR100040

8. Diphosphoglyceromutase, EC 5.4.2.4
   3-Phospho-D-glyceroyl phosphate ⇌ 2,3-bisphosphonato-D-glycerate(5-) + H+  (cytosol)
   Genes: WP_002516528.1
   MetaNetX MNXR97765

9. Phosphoglycerate Kinase, EC 2.7.2.3
   3-Phospho-D-glycerate + ATP ⇌ 3-Phospho-D-glyceroyl phosphate + ADP  (cytosol)
   Genes: 765119.3.984_30.peg
   Rhea 14804; KEGG R01512; MetaNetX MNXR102538

10. Pyrophosphate--fructose 6-phosphate 1-phosphotransferase, beta subunit (EC 2.7.1.90)
   D-Fructose 6-phosphate + Diphosphate → D-Fructose 1,6-bisphosphate + H+ + phosphate  (cytosol)
   Genes: 765119.3.1259_26.peg
   MetaNetX MNXR83628

11. Glucose-6-Phosphate Isomerase, EC 5.3.1.9
   D-Glucose 6-phosphate ⇌ D-Fructose 6-phosphate  (cytosol)
   Genes: 765119.3.245_27.peg
   MetaNetX MNXR102535

12. Phosphoglucomutase, EC 5.4.2.2, 5.4.2.5, 5.4.2.8
   D-Glucose 1-phosphate ⇌ D-Glucose 6-phosphate  (cytosol)
   Genes: HMPREF9617_RS05330
   KEGG R08639; MetaNetX MNXR102548

13. Salicin 6 phosphate glucohydrolase, EC 3.2.1.86
   H2O + Salicin 6-phosphate → 2-(Hydroxymethyl)phenol + beta-D-glucose 6-phosphate  (cytosol)
   Genes: (HMPREF9617_RS01470 or WP_002519820.1 or WP_002520523.1 or HMPREF9617_RS05140) or (WP_002519820.1 or HMPREF9617_RS01470 or HMPREF9617_RS05140 or WP_002520523.1)
   MetaNetX MNXR54928

14. Arbutin 6-phosphate glucohydrolase, EC 3.2.1.86
   Arbutin 6-phosphate + H2O → D-Glucose 6-phosphate + Hydroquinone  (cytosol)
   Genes: WP_002519820.1 or HMPREF9617_RS01470 or WP_002520523.1 or HMPREF9617_RS05140
   MetaNetX MNXR80352

15. Arbutin 6-phosphate glucohydrolase, EC 3.2.1.86
   Arbutin 6-phosphate + H2O → beta-D-glucose 6-phosphate + Hydroquinone  (cytosol)
   Genes: (WP_002520523.1 or HMPREF9617_RS05140 or WP_002519820.1 or HMPREF9617_RS01470) or (HMPREF9617_RS05140 or WP_002520523.1 or HMPREF9617_RS01470 or WP_002519820.1)
   MetaNetX MNXR79708

16. alcohol dehydrogenase (ethanol), EC 1.1.1.1, 1.1.1.71
   Ethanol + NAD+ ⇌ Acetaldehyde + H+ + NADH  (cytosol)
   Genes: (HMPREF9617_RS09785 or HMPREF9617_RS01635 or WP_002520084.1 or WP_002520445.1 or HMPREF9617_RS05490 or HMPREF9617_RS00145) or (WP_002520445.1 or HMPREF9617_RS05490 or HMPREF9617_RS00145 or HMPREF9617_RS09785 or WP_002520084.1 or HMPREF9617_RS01635)
   Rhea 25293; KEGG R00754; MetaNetX MNXR95725

17. Aldehyde Dehydrogenase (Acetaldehyde, NAD), EC 1.2.1.3, 1.2.1.5
   Acetaldehyde + H2O + NAD+ → Acetate + 2 H+ + NADH  (cytosol)
   Genes: WP_002516030.1
   Rhea 25297; KEGG R00710; MetaNetX MNXR95749

18. Acetyl Coenzyme A Synthetase, EC 6.2.1.1
   Acetate + ATP + CoA → Acetyl-CoA + AMP + Diphosphate  (cytosol)
   Genes: HMPREF9617_RS06300 or HMPREF9617_RS06305 or HMPREF9617_RS12295
   Rhea 23179; KEGG R00235; MetaNetX MNXR95413

19. 6-phospho-beta-glucosidase, EC 3.2.1.86
   6-Phospho-beta-D-glucosyl-(1,4)-D-glucose + H2O → D-Glucose 6-phosphate + D-glucose  (cytosol)
   Genes: (HMPREF9617_RS05140 or WP_002520523.1 or HMPREF9617_RS01470 or WP_002519820.1) or (HMPREF9617_RS05140 or WP_002520523.1 or HMPREF9617_RS01470 or WP_002519820.1)
   MetaNetX MNXR93692

20. aldose 1-epimerase (glucose), reversible, EC 5.1.3.3
   beta D-glucose ⇌ D-glucose  (cytosol)
   Genes: HMPREF9617_RS05795 or WP_002519681.1 or WP_002515534.1
   MetaNetX MNXR93728

21. Hexokinase (D-Glucose:ATP), EC 2.7.1.1, 2.7.1.2
   ATP + D-glucose → ADP + D-Glucose 6-phosphate + H+  (cytosol)
   Genes: WP_002515305.1
   Rhea 17828; KEGG R00299; MetaNetX MNXR100612

22. Enolase, EC 4.2.1.11
   D-Glycerate 2-phosphate ⇌ H2O + Phosphoenolpyruvate  (cytosol)
   Genes: 765119.3.318_3.peg
   Rhea 10167; KEGG R00658; MetaNetX MNXR97932

23. Pyruvate Kinase, EC 2.7.1.40
   ADP + H+ + Phosphoenolpyruvate → ATP + Pyruvate  (cytosol)
   Genes: 765119.3.938_36.peg
   Rhea 18160; KEGG R00200; MetaNetX MNXR103371

24. Pyruvate,phosphate dikinase., EC 2.7.9.1
   ATP + phosphate + Pyruvate → AMP + H+ + Phosphoenolpyruvate + Diphosphate  (cytosol)
   Genes: WP_002519679.1 or HMPREF9617_RS00080
   MetaNetX MNXR4389

25. fructose-1-phosphate kinase, EC 2.7.1.56
   ATP + D-Fructose 1-phosphate → ADP + D-Fructose 1,6-bisphosphate + H+  (cytosol)
   Genes: ((HMPREF9617_RS01005 or WP_002517521.1) and unknown gene) or (WP_002515823.1 or HMPREF9617_RS04115 or WP_002519720.1 or HMPREF9617_RS07255)
   MetaNetX MNXR2301

26. glucose-1-phosphate adenylyltransferase, EC 2.7.7.27
   ATP + D-Glucose 1-phosphate + H+ → ADP alpha-D-glucoside(2-) + Diphosphate  (cytosol)
   Genes: (HMPREF9617_RS03625 or WP_002515129.1) and unknown gene
   MetaNetX MNXR33815

27. ATPD-glucose 6-phosphotransferase, EC 2.7.1.1
   ATP + beta D-glucose → ADP + beta-D-glucose 6-phosphate + H+  (cytosol)
   Genes: WP_002515305.1
   MetaNetX MNXR5673

28. Bifurcating L-Lactate Dehydrogenase
   L-lactate [cytosol] + NAD+ [cytosol] → H+ [extracellular space] + NADH [cytosol] + Pyruvate [cytosol]

29. pyruvate dehydrogenase (dihydrolipoamide dehydrogenase), EC 1.8.1.4
   dihydrolipoamide + NAD+ → H+ + lipoamide + NADH  (cytosol)
   Genes: HMPREF9617_RS02725 or (HMPREF9617_RS04725 or HMPREF9617_RS02810)
   MetaNetX MNXR55548

30. 3-Phospho-D-erythronate hydro-lyase
   3-Phospho-D-erythronate ⇌ H2O + Phosphoenol-4-deoxy-3-tetrulosonate  (cytosol)
   Genes: WP_002515608.1 or HMPREF9617_RS06340

31. Phosphofructokinase, EC 2.7.1.11
   ATP + D-Tagatose 6-phosphate → ADP + H+ + D-Tagatose 1,6-biphosphate  (cytosol)
   Genes: (unknown gene and (WP_002517521.1 or HMPREF9617_RS01005)) or (WP_015588616.1 or HMPREF9617_RS01300 or WP_002519750.1) or WP_002516739.1 or (HMPREF9617_RS07255 or HMPREF9617_RS04115 or WP_002515823.1 or WP_002519720.1)
   MetaNetX MNXR4173

32. Phosphoglycerate Mutase, EC 5.4.2.1, 5.4.2.11, 5.4.2.12
   D-Glycerate 2-phosphate ⇌ 3-Phospho-D-glycerate  (cytosol)
   Genes: 765119.3.513_33.peg
   Rhea 15904; KEGG R01518; MetaNetX MNXR102547

33. D-Glycerate-3-phosphate phosphohydrolase
   3-Phospho-D-glycerate + H2O → D-glycerate + phosphate  (cytosol)
   Genes: HMPREF9617_RS02560

34. D-Glyceraldehyde:NAD+ Oxidoreductase Ec:1.2.1.3
   D-Glyceraldehyde + H2O + NAD+ ⇌ D-glycerate + 2 H+ + NADH  (cytosol)
   Genes: WP_002516030.1
   MetaNetX MNXR2740